One subsystem of iCR744 (opencobra/m_model_collection), a genome-scale metabolic model of an organism or community that the file does not name: 3 reactions and 2 genes.
The model file names no subsystems; reactions are grouped by the subsystem or pathway that their identifiers have in BiGG, VMH, KEGG or MetaCyc, so a group may be only a fragment of its pathway.

reaction | equation | compartment | EC | gene rule | PMID
glyoxalate carboligase | h + 2 glx → 2h3opp + co2 | cytoplasm | 4.1.1.47 | - | -
2-hydroxy-3-oxopropionate reductase (NAD) | nad + glyc-R ⇌ 2h3opp + h + nadh | cytoplasm | 1.1.1, 1.1.1.60 | Rfer_3038 | -
1,4-alpha-glucan branching enzyme | 14glun → glycogen | cytoplasm | - | Rfer_2162 | -

Genes: Rfer_2162, Rfer_3038

Subsystem: Carbohydrates and related molecules